One subsystem of Haemophilus_influenzae_Rd_KW20_SEED_model (yw595/SEED), a genome-scale metabolic model of Haemophilus influenzae Rd KW20: 3 reactions and 2 genes.

- NADH + H+ + 2-C-methyl-D-erythritol2-4-cyclodiphosphate -> H2O + NAD + 1-Hydroxy-2-methyl-2-butenyl 4-diphosphate in the cytosol. MECDPDH, encoded by peg.342.
- NADH + H+ + 1-Hydroxy-2-methyl-2-butenyl 4-diphosphate -> H2O + NAD + Isopentenyldiphosphate in the cytosol. 1-hydroxy-2-methyl-2-(E)-butenyl 4-diphosphate reductase (ipdp) (EC 1.17.1.2), encoded by peg.971.
- NADH + H+ + 1-Hydroxy-2-methyl-2-butenyl 4-diphosphate -> H2O + NAD + DMAPP in the cytosol. 1-hydroxy-2-methyl-2-(E)-butenyl 4-diphosphate reductase (dmpp) (EC 1.17.1.2), encoded by peg.971.

Genes: peg.971, peg.342

Subsystem: Isoprenoid Biosynthesis